# Cyanoamino acid metabolism - Pseudomonas aeruginosa c7447m
KEGG pathway paec00460
Organism: Pseudomonas aeruginosa c7447m (Prokaryotes > Bacteria > other Gammaproteobacteria > Pseudomonas)
Derived from the reference map by orthology, which does not show that the pathway is active here.
Class: Metabolism > Metabolism of other amino acids

## Reactions
- L-Asparagine => L-Aspartate. L-Asparagine + H2O <=> L-Aspartate + Ammonia (R00485, EC 3.5.1.1). Catalysed by L-asparaginase: M802_2323.
- 3-Cyano-L-alanine => gamma-Glutamyl-beta-cyanoalanine. 3-Cyano-L-alanine + L-Glutamate <=> gamma-Glutamyl-beta-cyanoalanine + H2O (R03970, EC 2.3.2.2). Catalysed by gamma-glutamyltranspeptidase / glutathione hydrolase: ggt (M802_1375), M802_169, ggt (M802_369).
- 3-Aminopropiononitrile => gamma-Glutamyl-beta-aminopropiononitrile. 3-Aminopropiononitrile + L-Glutamate <=> gamma-Glutamyl-beta-aminopropiononitrile + H2O (R03971, EC 2.3.2.2). Catalysed by gamma-glutamyltranspeptidase / glutathione hydrolase: ggt, M802_169.
- Dhurrin => (S)-4-Hydroxymandelonitrile. Dhurrin + H2O <=> (S)-4-Hydroxymandelonitrile + beta-D-Glucose (R10035, EC 3.2.1.21). Catalysed by beta-glucosidase: bglX (M802_1770).
- Glycine <=> L-Serine. 5,10-Methylenetetrahydrofolate + Glycine + H2O <=> Tetrahydrofolate + L-Serine (R00945, EC 2.1.2.1). Catalysed by glycine hydroxymethyltransferase: M802_2514, glyA2 (M802_4752), M802_5599.
- Glycine => Hydrogen cyanide. Glycine + 2 Acceptor <=> Hydrogen cyanide + CO2 + 2 Reduced acceptor (R05704, EC 1.4.99.5). Catalysed by hydrogen cyanide synthase HcnA: M802_2263; hydrogen cyanide synthase HcnB: M802_2264; hydrogen cyanide synthase HcnC: M802_2265.
- Prunasin => Mandelonitrile. Prunasin + H2O <=> Mandelonitrile + D-Glucose (R02558, EC 3.2.1.21). Catalysed by beta-glucosidase: bglX.
- Amygdalin => Prunasin. Prunasin + D-Glucose <=> Amygdalin + H2O (R02985, EC 3.2.1.21). Catalysed by beta-glucosidase: bglX.
- Lotaustralin => (2R)-2-Hydroxy-2-methylbutanenitrile. Lotaustralin + H2O <=> (2R)-2-Hydroxy-2-methylbutanenitrile + beta-D-Glucose (R10039, EC 3.2.1.21). Catalysed by beta-glucosidase: bglX.
- Linamarin => Acetone cyanohydrin. Linamarin + H2O <=> Acetone cyanohydrin + beta-D-Glucose (R10040, EC 3.2.1.21). Catalysed by beta-glucosidase: bglX.
